iAPECO1_1312 (pascalaldo/bigg_models_data): Arginine and Proline Metabolism
Organism: an organism or community that the file does not name
41 reactions and 39 genes.

1. acetylornithine deacetylase, EC 3.5.1.14, 3.5.1.16
   H2O + N2-Acetyl-L-ornithine => Ornithine + Acetate  (cytosol)
   Genes: APECO1_2510

2. ornithine carbamoyltransferase, EC 2.1.3.3
   Carbamoyl phosphate + Ornithine <=> Phosphate + H+ + L-Citrulline  (cytosol)
   Genes: APECO1_2140

3. argininosuccinate synthase, EC 6.3.4.5
   ATP + L-Aspartate + L-Citrulline => Diphosphate + H+ + AMP + N(omega)-(L-Arginino)succinate  (cytosol)
   Genes: APECO1_3259

4. argininosuccinate lyase, EC 4.3.2.1
   N(omega)-(L-Arginino)succinate <=> L-Arginine + Fumarate  (cytosol)
   Genes: APECO1_2507

5. arginine decarboxylase, EC 4.1.1.19
   L-Arginine + H+ => CO2 + Agmatine  (cytosol)
   Genes: APECO1_2334

6. agmatinase, EC 3.5.3.11
   H2O + Agmatine => Putrescine + Urea  (cytosol)
   Genes: APECO1_3592

7. Putrescine Transaminase, EC 2.6.1.29, 2.6.1.82
   Putrescine + 2-Oxoglutarate => 4-Aminobutanal + L-Glutamate  (cytosol)
   Genes: APECO1_3343

8. Aminobutyraldehyde dehydrogenase, EC 1.2.1.-, 1.2.1.19, 1.2.1.3
   4-Aminobutanal + Nicotinamide adenine dinucleotide + H2O => 4-Aminobutanoate + 2 H+ + Nicotinamide adenine dinucleotide - reduced  (cytosol)
   Genes: APECO1_586

9. 4-aminobutyrate transaminase, EC 2.6.1.19
   2-Oxoglutarate + 4-Aminobutanoate => L-Glutamate + Succinic semialdehyde  (cytosol)
   Genes: APECO1_3858

10. N-acetylglutamate synthase, EC 2.3.1.1
   Acetyl-CoA + L-Glutamate => Coenzyme A + H+ + N-Acetyl-L-glutamate  (cytosol)
   Genes: APECO1_3687

11. acetylglutamate kinase, EC 2.7.2.8
   ATP + N-Acetyl-L-glutamate => ADP + N-Acetyl-L-glutamyl 5-phosphate  (cytosol)
   Genes: APECO1_2508

12. N-acetyl-g-glutamyl-phosphate reductase, EC 1.2.1.38
   N-Acetyl-L-glutamate 5-semialdehyde + Nicotinamide adenine dinucleotide phosphate + Phosphate <=> H+ + N-Acetyl-L-glutamyl 5-phosphate + Nicotinamide adenine dinucleotide phosphate - reduced  (cytosol)
   Genes: APECO1_2509

13. acetylornithine transaminase, EC 2.6.1.11
   N2-Acetyl-L-ornithine + 2-Oxoglutarate <=> N-Acetyl-L-glutamate 5-semialdehyde + L-Glutamate  (cytosol)
   Genes: APECO1_817 or APECO1_3096

14. N-acetylornithine deacetylase
   N-Acetyl-L-glutamate 5-semialdehyde + H2O => L-Glutamate 5-semialdehyde + Acetate  (cytosol)
   Genes: APECO1_2510

15. L-glutamate 5-semialdehyde dehydratase (spontaneous)
   L-Glutamate 5-semialdehyde => H+ + 1-Pyrroline-5-carboxylate + H2O  (cytosol)
   Genes: none (spontaneous)

16. 1-pyrroline-5-carboxylate dehydrogenase, EC 1.2.1.88, 1.5.1.12
   Nicotinamide adenine dinucleotide + 1-Pyrroline-5-carboxylate + 2 H2O => L-Glutamate + H+ + Nicotinamide adenine dinucleotide - reduced  (cytosol)
   Genes: APECO1_105

17. glutamate 5-kinase, EC 2.7.2.11
   ATP + L-Glutamate => ADP + L-Glutamate 5-phosphate  (cytosol)
   Genes: APECO1_1727

18. glutamate-5-semialdehyde dehydrogenase, EC 1.2.1.41
   H+ + L-Glutamate 5-phosphate + Nicotinamide adenine dinucleotide phosphate - reduced => Phosphate + Nicotinamide adenine dinucleotide phosphate + L-Glutamate 5-semialdehyde  (cytosol)
   Genes: APECO1_1726

19. 2 keto 4 methylthiobutyrate transamination, EC 2.6.1.5, 2.6.1.57
   L-Glutamate + 2-keto-4-methylthiobutyrate => L-Methionine + 2-Oxoglutarate  (cytosol)
   Genes: APECO1_2411

20. Succinylornithine transaminase, EC 2.6.1.81
   2-Oxoglutarate + N2-Succinyl-L-ornithine => N2-Succinyl-L-glutamate 5-semialdehyde + L-Glutamate  (cytosol)
   Genes: APECO1_817

21. Succinylglutamic semialdehyde dehydrogenase, EC 1.2.1.71
   Nicotinamide adenine dinucleotide + N2-Succinyl-L-glutamate 5-semialdehyde + H2O => 2 H+ + Nicotinamide adenine dinucleotide - reduced + N2-Succinyl-L-glutamate  (cytosol)
   Genes: APECO1_815

22. Succinylglutamate desuccinylase, EC 3.5.1.96
   H2O + N2-Succinyl-L-glutamate => Succinate + L-Glutamate  (cytosol)
   Genes: APECO1_813

23. pyrroline-5-carboxylate reductase, EC 1.5.1.2
   2 H+ + 1-Pyrroline-5-carboxylate + Nicotinamide adenine dinucleotide phosphate - reduced => Nicotinamide adenine dinucleotide phosphate + L-Proline  (cytosol)
   Genes: APECO1_1622

24. Proline dehydrogenase, EC 1.5.-.-, 1.5.99.8
   Flavin adenine dinucleotide oxidized + L-Proline => 1-Pyrroline-5-carboxylate + H+ + Flavin adenine dinucleotide reduced  (cytosol)
   Genes: APECO1_105

25. gamma-hydroxybutyrate dehydrogenase (NADH), EC 1.1.1.61
   Succinic semialdehyde + H+ + Nicotinamide adenine dinucleotide - reduced <=> Nicotinamide adenine dinucleotide + gamma-hydroxybutyrate  (cytosol)
   Genes: APECO1_2588

26. succinate-semialdehyde dehydrogenase (NAD), EC 1.2.1.16, 1.2.1.24
   Nicotinamide adenine dinucleotide + Succinic semialdehyde + H2O => 2 H+ + Succinate + Nicotinamide adenine dinucleotide - reduced  (cytosol)
   Genes: APECO1_645

27. succinate-semialdehyde dehydrogenase (NADP), EC 1.2.1.16, 1.2.1.79
   Nicotinamide adenine dinucleotide phosphate + Succinic semialdehyde + H2O => Succinate + 2 H+ + Nicotinamide adenine dinucleotide phosphate - reduced  (cytosol)
   Genes: APECO1_3859 or APECO1_645

28. spermidine synthase, EC 2.5.1.16
   Putrescine + S-Adenosylmethioninamine => H+ + 5-Methylthioadenosine + Spermidine  (cytosol)
   Genes: APECO1_1864

29. methylthioadenosine nucleosidase, EC 3.2.2.16, 3.2.2.9
   5-Methylthioadenosine + H2O => Adenine + 5-Methylthio-D-ribose  (cytosol)
   Genes: APECO1_1826

30. Glutathionylspermidine synthetase, EC 6.3.1.8, 6.3.1.9
   ATP + Reduced glutathione + Spermidine => Phosphate + Glutathionylspermidine + H+ + ADP  (cytosol)
   Genes: APECO1_3433

31. Glutathionylspermidine amidase, EC 3.5.1.-, 3.5.1.78
   Glutathionylspermidine + H2O => Reduced glutathione + Spermidine  (cytosol)
   Genes: APECO1_3433

32. Spermidine acetyltransferase, EC 2.3.1.57
   Acetyl-CoA + Spermidine => Coenzyme A + H+ + N1-Acetylspermidine  (cytosol)
   Genes: APECO1_667

33. Spermidine acetyltransferase (N8), EC 2.3.1.57, 2.6.1.29
   Acetyl-CoA + Spermidine => H+ + N8-Acetylspermidine + Coenzyme A  (cytosol)
   Genes: APECO1_667

34. Arginine succinyltransferase, EC 2.3.1.109
   L-Arginine + Succinyl-CoA => H+ + Coenzyme A + N2-Succinyl-L-arginine  (cytosol)
   Genes: APECO1_816

35. Succinylarginine dihydrolase, EC 3.5.3.23
   N2-Succinyl-L-arginine + 2 H+ + 2 H2O => N2-Succinyl-L-ornithine + 2 Ammonium + CO2  (cytosol)
   Genes: APECO1_814

36. Ornithine Decarboxylase, EC 4.1.1.17
   Ornithine + H+ => CO2 + Putrescine  (cytosol)
   Genes: APECO1_3536

37. adenosylmethionine decarboxylase, EC 4.1.1.50
   S-Adenosyl-L-methionine + H+ => CO2 + S-Adenosylmethioninamine  (cytosol)
   Genes: APECO1_1865

38. aminopropylcadaverine synthase, EC 2.5.1, 2.5.1.16
   1,5-Diaminopentane + S-Adenosylmethioninamine => H+ + 5-Methylthioadenosine + N-3-aminopropyl-1,5-diaminopentane  (cytosol)
   Genes: APECO1_1864

39. aminopeptidase (pro-gly)
   H2O + L-Prolinylglycine => Glycine + L-Proline  (cytosol)
   Genes: APECO1_2134 or APECO1_1732 or APECO1_4001 or APECO1_44

40. arginine decarboxylase, EC 4.1.1.19
   H+ + L-Arginine => CO2 + Agmatine  (periplasm)
   Genes: APECO1_3590

41. carbamoyl-phosphate synthase (glutamine-hydrolysing), EC 6.3.5.5
   2 ATP + L-Glutamine + Bicarbonate + H2O => Carbamoyl phosphate + Phosphate + L-Glutamate + 2 H+ + 2 ADP  (cytosol)
   Genes: APECO1_1950 and APECO1_1949

Genes: APECO1_3858, APECO1_586, APECO1_2508, APECO1_3687, APECO1_2510, APECO1_817, APECO1_3096, APECO1_1865, APECO1_3592, APECO1_2509, APECO1_2134, APECO1_1732, APECO1_4001, APECO1_44, APECO1_1864, APECO1_2334, APECO1_3590, APECO1_2507, APECO1_3259, APECO1_816, APECO1_1950, APECO1_1949, APECO1_1726, APECO1_2588, APECO1_1727, APECO1_3433, APECO1_1826, APECO1_2140, APECO1_3536, APECO1_105, APECO1_1622, APECO1_3343, APECO1_814, APECO1_813, APECO1_815, APECO1_667, APECO1_645, APECO1_3859, APECO1_2411